One subsystem of Ruminococcus gnavus ATCC 29149 (medlocklab/iterative_pfba), a genome-scale metabolic model of Mediterraneibacter gnavus ATCC 29149: 4 reactions and 4 genes.
The model file names no subsystems; reactions are grouped by the subsystem or pathway that their identifiers have in BiGG, VMH, KEGG or MetaCyc, so a group may be only a fragment of its pathway.

1. Palmitoyl-CoA:retinol O-acyltransferase, EC 2.3.1.76
   Palmitoyl-CoA + Retinol <=> CoA + Retinol palmitate  (cytosol)
   Genes: 411470__SBML_DOT)SBML_DOT__peg_._430

2. Acyl-CoA:retinol O-acyltransferase, EC 2.3.1.76
   Retinol + Acyl-CoA <=> CoA + H+ + Retinyl ester  (cytosol)
   Genes: 411470__SBML_DOT)SBML_DOT__peg_._430

3. Retinol:NAD+ oxidoreductase, EC 1.1.1.1, 1.1.1.105
   NAD + Retinol <=> NADH + H+ + Retinal  (cytosol)
   Genes: 411470__SBML_DOT)SBML_DOT__peg_._1713 or 411470__SBML_DOT)SBML_DOT__peg_._1938

4. Palmitoyl-CoA:retinol O-acyltransferase, EC 2.3.1.76
   Palmitoyl-CoA + 11-cis-Retinol <=> CoA + 11-cis-Retinyl palmitate  (cytosol)
   Genes: 411470__SBML_DOT)SBML_DOT__peg_._430

Subsystem: Retinol metabolism